Path2Models BMID000000141718: Pyrimidine metabolism
Organism: Rhizobium meliloti (strain 1021)
70 reactions and 81 genes.
The model assigns no subsystems; reactions are grouped by the KEGG pathway of their KEGG reaction, so a group may be only a fragment of its pathway. Arrows are two-way because the pipeline did not curate directions.

- UDP + ADP <-> ATP + UMP(2-) in the intracellular. ATP:UMP phosphotransferase (EC 2.7.4.14, 2.7.4.22, 2.7.4.25, 2.7.4.4), encoded by SMc02099 or SMc00334 or MetaCyc_GJF6_1532_MONOMER or MetaCyc_GJF6_264_MONOMER. KEGG R00158.
- uracil + 5-phosphoribosyl diphosphate <-> diphosphate(3-) + UMP(2-) in the intracellular. UMP:diphosphate phospho-alpha-D-ribosyltransferase (EC 2.4.2.9), encoded by SMc04121 or MetaCyc_GJF6_137_MONOMER. KEGG R00966.
- orotate + 5-phosphoribosyl diphosphate <-> diphosphate(3-) + orotidine 5'-phosphate(3-) in the intracellular. Orotidine-5'-phosphate:diphosphate phospho-alpha-D-ribosyl-transferase (EC 2.4.2.10), encoded by SMc02165 or MetaCyc_GJF6_493_MONOMER. KEGG R01870.
- H(+) + orotidine 5'-phosphate(3-) <-> CO(2) + UMP(2-) in the intracellular. orotidine-5'-phosphate carboxy-lyase (UMP-forming) (EC 4.1.1.23), encoded by SMc00412 or MetaCyc_GJF6_343_MONOMER. KEGG R00965.
- 2 H(+) + H2O + N-carbamoyl-beta-alaninate <-> CO(2) + beta-alanine zwitterion + NH4(+) in the intracellular. N-Carbamoyl-beta-alanine amidohydrolase (EC 3.5.1.6), encoded by SMc01820. KEGG R00905.
- 2 H(+) + 3-ureido-isobutyrate + H2O <-> CO(2) + NH4(+) + 3-aminoisobutyric acid in the intracellular. 3-Ureidoisobutyrate amidohydrolase (EC 3.5.1.6), encoded by SMc01820. KEGG R04666.
- H(+) + H2O + CTP(3-) <-> UTP (3-) + NH4(+) in the intracellular. CTP aminohydrolase (EC 3.5.4.13), encoded by SMc02218. KEGG R00568.
- 2 H(+) + CTP(3-) + ADP + phosphate <-> UTP (3-) + NH4(+) + ATP in the intracellular. UTP:ammonia ligase (ADP-forming) (EC 6.3.4.2), encoded by SMc01025. KEGG R00571.
- H(+) + H2O + cytidine <-> NH4(+) + uridine in the intracellular. Cytidine aminohydrolase (EC 3.5.4.5), encoded by SMc04124 or MetaCyc_GJF6_134_MONOMER. KEGG R01878.
- H(+) + H2O + cytosine <-> NH4(+) + uracil in the intracellular. Cytosine aminohydrolase (EC 3.5.4.1), encoded by SM_b20128 or SMa2371 or SMc02420 or MetaCyc_GJF6_2653_MONOMER or MetaCyc_GJF6_6282_MONOMER. KEGG R00974.
- H(+) + H2O + dCTP(3-) <-> NH4(+) + dUTP(3-) in the intracellular. dCTP aminohydrolase (EC 3.5.4.13, 3.5.4.14), encoded by SMc02218 or MetaCyc_GJF6_536_MONOMER. KEGG R02325.
- H2O + dUTP(3-) <-> H(+) + diphosphate(3-) + dUMP in the intracellular. dUTP nucleotidohydrolase (EC 3.6.1.19, 3.6.1.23), encoded by SMc00461 or SMc01146 or MetaCyc_GJF6_356_MONOMER. KEGG R02100.
- dUDP + ADP <-> dUMP + ATP in the intracellular. ATP:dUMP phosphotransferase (EC 2.7.4.14, 2.7.4.22, 2.7.4.25, 2.7.4.4, 2.7.4.9, 2.7.4.-), encoded by SMc01189. KEGG R02098.
- H(+) + dUMP + ADP <-> ATP + 2'-deoxyuridine in the intracellular. ATP:deoxyuridine 5'-phosphotransferase (EC 2.7.1.21, 2.7.1.76), encoded by SMc02736 or MetaCyc_GJF6_2453_MONOMER. KEGG R02099.
- H(+) + H2O + 2'-deoxycytidine <-> NH4(+) + 2'-deoxyuridine in the intracellular. Deoxycytidine aminohydrolase (EC 3.5.4.14, 3.5.4.5), encoded by SMc04124. KEGG R02485.
- 2'-deoxyuridine + phosphate <-> uracil + 2-deoxy-alpha-D-ribose 1-phosphate(2-) in the intracellular. deoxyuridine:orthophosphate 2-deoxy-D-ribosyltransferase (EC 2.4.2.1, 2.4.2.2, 2.4.2.23, 2.4.2.4), encoded by SMc04123 or SMc04122 or MetaCyc_GJF6_136_MONOMER. KEGG R02484.
- thymidine + phosphate <-> thymine + 2-deoxy-alpha-D-ribose 1-phosphate(2-) in the intracellular. thymidine:phosphate deoxy-alpha-D-ribosyltransferase (EC 2.4.2.2, 2.4.2.4), encoded by SMc04122 or MetaCyc_GJF6_136_MONOMER. KEGG R01570.
- H(+) + H2O + 5-methylcytosine <-> NH4(+) + thymine in the intracellular. 5-Methylcytosine aminohydrolase (EC 3.5.4.1), encoded by SM_b20128 or SMa2371 or SMc02420. KEGG R01411.
- H(+) + thymine + NADPH <-> NADP(+) + 5,6-dihydrothymine in the intracellular. 5,6-Dihydrothymine:NADP+ oxidoreductase (EC 1.3.1.2), encoded by SMc01815 or MetaCyc_GJF6_2504_MONOMER. KEGG R01415.
- H2O + 5,6-dihydrothymine <-> H(+) + 3-ureido-isobutyrate in the intracellular. 5,6-Dihydrothymine amidohydrolase (EC 3.5.2.2), encoded by SMc01821 or MetaCyc_GJF6_2510_MONOMER. KEGG R03055.
- H(+) + NADH(2-) + thymine <-> 5,6-dihydrothymine + NAD(+) in the intracellular. 5,6-Dihydrothymine:NAD+ oxidoreductase (EC 1.3.1.1), encoded by SMc01815 or MetaCyc_GJF6_2504_MONOMER. KEGG R01414.
- H(+) + NADH(2-) + orotate <-> (S)-dihydroorotate + NAD(+) in the intracellular. (S)-dihydroorotate:NAD+ oxidoreductase (EC 1.3.1.14, 1.3.3.2, 1.3.99.11), encoded by SMc02245 or MetaCyc_GJF6_563_MONOMER. KEGG R01869.
- H2O + (S)-dihydroorotate <-> H(+) + N-carbamoyl-L-aspartate(2-) in the intracellular. (S)-dihydroorotate amidohydrolase (EC 3.5.2.3), encoded by SMc01361 or SMc02166 or MetaCyc_GJF6_492_MONOMER or MetaCyc_GJF6_1333_MONOMER. KEGG R01993.
- H(+) + N-carbamoyl-L-aspartate(2-) + phosphate <-> carbamoyl phosphate(2-) + L-aspartate(1-) in the intracellular. carbamoyl-phosphate:L-aspartate carbamoyltransferase (EC 2.1.3.2), encoded by SMc01360 or MetaCyc_GJF6_1334_MONOMER. KEGG R01397.
- H2O + 2 ATP + L-glutamine zwitterion + bicarbonate <-> 2 H(+) + carbamoyl phosphate(2-) + 2 ADP + L-glutamate + phosphate in the intracellular. hydrogen-carbonate:L-glutamine amido-ligase (ADP-forming, carbamate-phosphorylating) (EC 6.3.5.5), encoded by SM_b21227 or SMc01215 or SMc01569 or MetaCyc_GJF6_4167_MONOMER or MetaCyc_GJF6_1612_MONOMER or MetaCyc_GJF6_2375_MONOMER. KEGG R00575.
- 2 H(+) + CTP(3-) + ADP + L-glutamate + phosphate <-> UTP (3-) + H2O + ATP + L-glutamine zwitterion in the intracellular. UTP:L-glutamine amido-ligase (ADP-forming) (EC 6.3.4.2), encoded by SMc01025 or MetaCyc_GJF6_1475_MONOMER. KEGG R00573.
- diphosphate(3-) + A 3'-phosphopolynucleotide <-> UTP (3-) + A 3'-phosphopolynucleotide in the intracellular. UTP:RNA uridylyltransferase (EC 2.7.7.48, 2.7.7.52, 2.7.7.6), encoded by SMc01285 or SMc01316 or SMc01317 or SMc02408. KEGG R00443.
- UDP + A 3'-phosphopolynucleotide <-> A 3'-phosphopolynucleotide + phosphate in the intracellular. polyribonucleotide:phosphate uridylyltransferase (EC 2.7.7.8), encoded by SMc00324. KEGG R00438.
- A 3'-phosphopolynucleotide + CTP(3-) <-> diphosphate(3-) + A 3'-phosphopolynucleotide in the intracellular. CTP:RNA cytidylyltransferase (DNA-directed) (EC 2.7.7.48, 2.7.7.6), encoded by SMc01285 or SMc01316 or SMc01317 or SMc02408. KEGG R00442.
- CDP + A 3'-phosphopolynucleotide <-> A 3'-phosphopolynucleotide + phosphate in the intracellular. polyribonucleotide:phosphate cytidylyltransferase (EC 2.7.7.8), encoded by SMc00324. KEGG R00440.
- diphosphate(3-) + DNA <-> dCTP(3-) + DNA in the intracellular. Deoxycytidine triphosphate:DNA deoxynucleotidyltransferase (DNA-directed) (EC 2.7.7.7), encoded by SMa0255 or SMc00415 or SMc00586 or SMc01190 or SMc01375 or SMc02789 or SMc02802 or SMc02850 or SMc02905. KEGG R00377.
- H(+) + ATP + dCDP <-> dCTP(3-) + ADP in the intracellular. ATP:dCDP phosphotransferase (EC 2.7.4.6), encoded by SMc00595 or MetaCyc_GJF6_1190_MONOMER. KEGG R02326.
- diphosphate(3-) + DNA <-> dTTP(3-) + DNA in the intracellular. deoxythymidine triphosphate:DNA deoxynucleotidyltransferase (DNA-directed) (EC 2.7.7.7), encoded by SMa0255 or SMc00415 or SMc00586 or SMc01190 or SMc01375 or SMc02789 or SMc02802 or SMc02850 or SMc02905. KEGG R00378.
- H(+) + dTDP + ATP <-> dTTP(3-) + ADP in the intracellular. ATP:dTDP phosphotransferase (EC 2.7.4.6), encoded by SMc00595 or MetaCyc_GJF6_1190_MONOMER. KEGG R02093.
- H(+) + diphosphate(3-) + UMP(2-) <-> UTP (3-) + H2O in the intracellular. Uridine triphosphate pyrophosphohydrolase (EC 3.1.3.31, 3.1.4.1, 3.6.1.19, 3.6.1.23, 3.6.1.8, 3.6.1.9), encoded by SMc01051 or SMc01146. KEGG R00662.
- H(+) + UDP + ATP <-> UTP (3-) + ADP in the intracellular. ATP:UDP phosphotransferase (EC 2.7.4.6), encoded by SMc00595 or MetaCyc_GJF6_1190_MONOMER. KEGG R00156.
- H2O + CTP(3-) <-> H(+) + diphosphate(3-) + CMP in the intracellular. CTP diphosphohydrolase (diphosphate-forming) (EC 3.6.1.-, 3.6.1.19, 3.6.1.8), encoded by SMc01051. KEGG R00515.
- orotate + succinate(2-) <-> (S)-dihydroorotate + fumarate(2-) in the intracellular. (S)-dihydroorotate:fumarate oxidoreductase (EC 1.3.98.1), encoded by SMc02245 or MetaCyc_GJF6_563_MONOMER. KEGG R01867.
- orotate + a quinol <-> a quinone + (S)-dihydroorotate in the intracellular. (S)-dihydroorotate:quinone oxidoreductase (EC 1.3.5.2), encoded by SMc02245. KEGG R01868.
- H(+) + NADH(2-) + uracil <-> 5,6-dihydrouracil + NAD(+) in the intracellular. 5,6-Dihydrouracil:NAD+ oxidoreductase (EC 1.3.1.1), encoded by SMc01815 or MetaCyc_GJF6_2504_MONOMER. KEGG R00977.
- H(+) + uracil + NADPH <-> NADP(+) + 5,6-dihydrouracil in the intracellular. 5,6-Dihydrouracil:NADP+ oxidoreductase (EC 1.3.1.1, 1.3.1.2), encoded by SMc01815 or MetaCyc_GJF6_2504_MONOMER. KEGG R00978.
- H2O + 5,6-dihydrouracil <-> H(+) + N-carbamoyl-beta-alaninate in the intracellular. 5,6-Dihydrouracil amidohydrolase (EC 3.5.2.2), encoded by SMc01821 or MetaCyc_GJF6_2510_MONOMER. KEGG R02269.
- H(+) + thioredoxin disulfide + NADPH <-> thioredoxin + NADP(+) in the intracellular. NADPH:oxidized-thioredoxin oxidoreductase (EC 1.6.4.5, 1.8.1.9), encoded by SMc01224 or MetaCyc_GJF6_6044_MONOMER or MetaCyc_GJF6_1603_MONOMER. KEGG R02016.
- thioredoxin + UDP <-> thioredoxin disulfide + H2O + dUDP in the intracellular. 2'-Deoxyuridine 5'-diphosphate:oxidized-thioredoxin 2'-oxidoreductase (EC 1.17.4.1), encoded by SMc01237 or MetaCyc_GJF6_1591_MONOMER. KEGG R02018.
- H(+) + ATP + dUDP <-> dUTP(3-) + ADP in the intracellular. ATP:dUDP phosphotransferase (EC 2.7.4.6), encoded by SMc00595. KEGG R02331.
- thioredoxin + CDP <-> thioredoxin disulfide + H2O + dCDP in the intracellular. 2'-Deoxycytidine diphosphate:oxidized-thioredoxin 2'-oxidoreductase (EC 1.17.4.1), encoded by SMc01237. KEGG R02024.
- dCDP + ADP <-> dCMP(2-) + ATP in the intracellular. ATP:dCMP phosphotransferase (EC 2.7.4.14, 2.7.4.25, 2.7.4.-), encoded by SMc00334 or MetaCyc_GJF6_264_MONOMER. KEGG R01665.
- H2O + dCMP(2-) <-> 2'-deoxycytidine + phosphate in the intracellular. 2'-Deoxycytidine 5'-monophosphate phosphohydrolase (EC 3.1.3.-, 3.1.3.5), encoded by SMc02063 or SMc04018. KEGG R01664.
- H2O + dCDP <-> H(+) + dCMP(2-) + phosphate in the intracellular. dCDP nucleotidohydrolase (EC 3.6.1.12, 3.6.1.15, 3.6.1.19, 3.6.1.6, 3.6.1.9), encoded by SMc00334. KEGG R01667.
- H2O + pseudouridine 5'-phosphate(2-) <-> uracil + D-ribose 5-phosphate in the intracellular. uracil hydro-lyase (adding D-ribose 5-phosphate;pseudouridine-5'-phosphate-forming) (EC 3.2.-.-, 4.2.1.70), encoded by SMc00472 or MetaCyc_GJF6_250_MONOMER or MetaCyc_GJF6_1423_MONOMER or MetaCyc_GJF6_2791_MONOMER. KEGG R01055.
- uridine + phosphate <-> uracil + alpha-D-ribose 1-phosphate(2-) in the intracellular. Uridine:phosphate alpha-D-ribosyltransferase (EC 2.4.2.2, 2.4.2.3), no gene assigned. KEGG R01876.
- (6R)-5,10-methylenetetrahydrofolate + dUMP <-> dTMP + dihydrofolate(2-) in the intracellular. 5,10-Methylenetetrahydrofolate:dUMP C-methyltransferase (EC 2.1.1.45), encoded by SMc01444 or MetaCyc_GJF6_2178_MONOMER. KEGG R02101.
- dTDP + ADP <-> dTMP + ATP in the intracellular. ATP:dTMP phosphotransferase (EC 2.7.4.12, 2.7.4.9), encoded by SMc01189 or MetaCyc_GJF6_1640_MONOMER. KEGG R02094.
- H2O + dTMP <-> thymidine + phosphate in the intracellular. Thymidylate 5'-phosphohydrolase (EC 3.1.3.35, 3.1.3.5), encoded by SMc02063 or SMc04018. KEGG R01569.
- H(+) + dTMP + ADP <-> ATP + thymidine in the intracellular. ATP:thymidine 5'-phosphotransferase (EC 2.7.1.21), encoded by SMc02736 or MetaCyc_GJF6_2453_MONOMER. KEGG R01567.
- H2O + UMP(2-) <-> uridine + phosphate in the intracellular. Uridine 5'-monophosphate phosphohydrolase (EC 3.1.3.1, 3.1.3.2, 3.1.3.25, 3.1.3.31, 3.1.3.5, 3.1.4.16), encoded by SMc02063 or SMc04018. KEGG R00963.
- H2O + 3'-UMP <-> uridine + phosphate in the intracellular. Uridine 3'-monophosphate phosphohydrolase (EC 3.1.3.6), encoded by SMc04449. KEGG R01877.
- H(+) + uridine + GTP <-> H(+) + GDP(2-) + UMP(2-) in the intracellular. GTP:uridine 5'-phosphotransferase (EC 2.7.1.48), no gene assigned. KEGG R00968.
- H(+) + cytidine + GTP <-> H(+) + GDP(2-) + CMP in the intracellular. GTP:cytidine 5'-phosphotransferase (EC 2.7.1.-, 2.7.1.48), no gene assigned. KEGG R00517.
- H2O + UDP-D-glucose(2-) <-> 2 H(+) + UMP(2-) + alpha-D-glucose 1-phosphate(2-) in the intracellular. UDP-glucose glucophosphohydrolase (EC 3.6.1.45, 3.6.1.8, 3.6.1.9), encoded by SMc01051. KEGG R00287.
- H(+) + ADP + UMP(2-) <-> uridine + ATP in the intracellular. ATP:uridine 5'-phosphotransferase (EC 2.7.1.48), no gene assigned. KEGG R00964.
- H2O + CMP <-> cytidine + phosphate in the intracellular. Cytidine-5'-monophosphate phosphohydrolase (EC 3.1.3.1, 3.1.3.2, 3.1.3.5), encoded by SMc02063 or SMc04018. KEGG R00511.
- H2O + 3'-CMP <-> cytidine + phosphate in the intracellular. Cytidine 3'-phosphate phosphohydrolase (EC 3.1.3.6), encoded by SMc04449. KEGG R02370.
- H(+) + CMP + ADP <-> ATP + cytidine in the intracellular. ATP:cytidine 5'-phosphotransferase (EC 2.7.1.-, 2.7.1.48, 2.7.1.76), no gene assigned. KEGG R00513.
- H2O + 2',3'-cyclic UMP <-> H(+) + 3'-UMP in the intracellular. 2',3'-Cyclic UMP 3'-nucleotidohydrolase (EC 3.1.4.16), encoded by SMc04449. KEGG R03538.
- H2O + 2',3'-cyclic CMP <-> H(+) + 3'-CMP in the intracellular. 2',3'-Cyclic CMP 3'-nucleotidohydrolase (EC 3.1.4.16), encoded by SMc04449. KEGG R03929.
- H(+) + pseudouridine 5'-phosphate(2-) + ADP <-> ATP + pseudouridine in the intracellular. ATP:pseudouridine 5'-phosphotransferase (EC 2.7.1.83), no gene assigned. KEGG R03315.
- H(+) + CDP + ATP <-> CTP(3-) + ADP in the intracellular. ATP:CDP phosphotransferase (EC 2.7.4.3, 2.7.4.6), encoded by SMc00595 or MetaCyc_GJF6_1190_MONOMER. KEGG R00570.
- H2O + CTP(3-) <-> H(+) + CDP + phosphate in the intracellular. CTP phosphohydrolase (EC 3.1.3.2, 3.1.3.8, 3.1.4.16, 3.1.4.37, 3.6.1.15, 3.6.1.28, 3.6.1.3, 3.6.1.5, 3.6.1.6, 3.6.1.9, 3.6.3.44, 3.6.4.1, 3.6.4.12, 3.6.4.13, 3.6.4.2, 3.6.4.8, 3.6.4.9), no gene assigned. KEGG R00569.
- CDP + ADP <-> ATP + CMP in the intracellular. ATP:CMP phosphotransferase (EC 2.7.4.14, 2.7.4.25, 2.7.4.3), encoded by SMc00334 or MetaCyc_GJF6_264_MONOMER. KEGG R00512.

Genes: SMc01237, MetaCyc_GJF6_1591_MONOMER, SMc02099, SMc00334, MetaCyc_GJF6_1532_MONOMER, MetaCyc_GJF6_264_MONOMER, SM_b21227, SMc01215, SMc01569, MetaCyc_GJF6_4167_MONOMER, MetaCyc_GJF6_1612_MONOMER, MetaCyc_GJF6_2375_MONOMER, SMc01360, MetaCyc_GJF6_1334_MONOMER, SMc01361, SMc02166, MetaCyc_GJF6_492_MONOMER, MetaCyc_GJF6_1333_MONOMER, SMc02245, MetaCyc_GJF6_563_MONOMER, SMc02165, MetaCyc_GJF6_493_MONOMER, SMc00324, SMc01285, SMc01316, SMc01317, SMc02408, SMc00595, MetaCyc_GJF6_1190_MONOMER, SMc02218, SMc01025, MetaCyc_GJF6_1475_MONOMER, SMc04121, MetaCyc_GJF6_137_MONOMER, SMc02063, SMc04018, SMc01815, MetaCyc_GJF6_2504_MONOMER, SMc01821, MetaCyc_GJF6_2510_MONOMER, SMc01820, SMc04124, MetaCyc_GJF6_134_MONOMER, SM_b20128, SMa2371, SMc02420, MetaCyc_GJF6_2653_MONOMER, MetaCyc_GJF6_6282_MONOMER, SMc01224, MetaCyc_GJF6_6044_MONOMER, MetaCyc_GJF6_1603_MONOMER, MetaCyc_GJF6_536_MONOMER, SMa0255, SMc00415, SMc00586, SMc01190, SMc01375, SMc02789, SMc02802, SMc02850, SMc02905, SMc00461, SMc01146, MetaCyc_GJF6_356_MONOMER, SMc01189, SMc02736, MetaCyc_GJF6_2453_MONOMER, SMc04123, SMc04122, MetaCyc_GJF6_136_MONOMER, SMc01444, MetaCyc_GJF6_2178_MONOMER, MetaCyc_GJF6_1640_MONOMER, SMc00412, MetaCyc_GJF6_343_MONOMER, SMc01051, SMc04449, SMc00472, MetaCyc_GJF6_250_MONOMER, MetaCyc_GJF6_1423_MONOMER, MetaCyc_GJF6_2791_MONOMER